One carbon pool by folate in Enterococcus hirae
Subsystem of 1354.41 (emmamglass/Bacterial_Pathogens_GENRE_Database), a genome-scale metabolic model of Enterococcus hirae. It holds 12 reactions and 11 genes.
The model file names no subsystems; reactions are grouped by the subsystem or pathway that their identifiers have in BiGG, VMH, KEGG or MetaCyc, so a group may be only a fragment of its pathway.
Gene identifiers with a prefix, such as lpil:LIP_0154, appear to be sequence matches in KEGG and can belong to other species.

1. 5-Formyltetrahydrofolate Cyclo-Ligase (rxn32228_c), EC 6.3.3.2
   ATP + 5-Formyltetrahydrofolate -> ADP + Phosphate + 5-10-Methenyltetrahydrofolate  (cytosol)
   Genes: lpil:LIP_0154 or ehr:EHR_10085

2. N2-Formyl-N1-(5-phospho-D-ribosyl)glycinamide formyltransferase (rxn35343_c), EC 2.1.2.2
   Tetrahydrofolate + N-Formyl-GAR + 2 H+ <-> 5-10-Methenyltetrahydrofolate + GAR + H2O  (cytosol)
   Genes: ehr:EHR_12905

3. Methenyltetrahydrofolate Cyclohydrolase (rxn35246_c), EC 3.5.4.9
   H+ + 10-Formyltetrahydrofolate <-> H2O + 5-10-Methenyltetrahydrofolate  (cytosol)
   Genes: ehr:EHR_00460

4. Methylenetetrahydrofolate Dehydrogenase (Nadp+) (rxn32777_c), EC 1.5.1.5
   NADPH + 5-10-Methenyltetrahydrofolate <-> NADP + 5-10-Methylenetetrahydrofolate  (cytosol)
   Genes: ehr:EHR_00460

5. 10-Formyltetrahydrofolate:L-methionyl-tRNA N-formyltransferase (rxn30128_c), EC 2.1.2.9
   L-Methionyl-tRNA + 10-Formyltetrahydrofolate <-> N-Formylmethionyl-tRNA + H+ + Tetrahydrofolate  (cytosol)
   Genes: ehr:EHR_05685 or eat:EAT1b_2867 or exm:U719_10860

6. 5,6,7,8-Tetrahydrofolate:Nadp+ Oxidoreductase (rxn12649_c), EC 1.5.1.3
   Folate + 2 NADPH + 2 H+ <-> 2 NADP + Tetrahydrofolate  (cytosol)
   Genes: ehr:EHR_10060 or tmm:Tmari_1650

7. 5,6,7,8-tetrahydrofolate:NADP+ oxidoreductase (rxn30104_c), EC 1.5.1.3
   NADP + Tetrahydrofolate <-> NADPH + H+ + Dihydrofolate  (cytosol)
   Genes: ehr:EHR_10060 or tmm:Tmari_1650

8. Dihydrofolate:NAD+ oxidoreductase (rxn01601_c), EC 1.5.1.3
   NAD + Dihydrofolate <-> NADH + H+ + Folate  (cytosol)
   Genes: ehr:EHR_10060 or tmm:Tmari_1650

9. 5,6,7,8-Tetrahydrofolate:NAD+ oxidoreductase (rxn14120_c), EC 1.5.1.3
   2 NAD + Tetrahydrofolate <-> 2 NADH + 2 H+ + Folate  (cytosol)
   Genes: ehr:EHR_10060 or tmm:Tmari_1650

10. Dihydrofolate:NADP+ oxidoreductase (rxn01602_c), EC 1.5.1.3
   NADP + Dihydrofolate <-> NADPH + H+ + Folate  (cytosol)
   Genes: ehr:EHR_10060 or tmm:Tmari_1650

11. 5,6,7,8-Tetrahydrofolate:NAD+ oxidoreductase (rxn32434_c), EC 1.5.1.3
   NADH + H+ + Dihydrofolate <-> NAD + Tetrahydrofolate  (cytosol)
   Genes: ehr:EHR_10060 or tmm:Tmari_1650

12. Formate--Tetrahydrofolate Ligase (rxn31923_c), EC 6.3.4.3
   ATP + Formate + Tetrahydrofolate <-> ADP + Phosphate + 10-Formyltetrahydrofolate  (cytosol)
   Genes: ehr:EHR_12175 or asac:ATHSA_0965

Genes: ehr:EHR_12905, ehr:EHR_05685, eat:EAT1b_2867, exm:U719_10860, lpil:LIP_0154, ehr:EHR_10085, ehr:EHR_00460, ehr:EHR_10060, tmm:Tmari_1650, ehr:EHR_12175, asac:ATHSA_0965